# Biosynthesis of siderophore group nonribosomal peptides - Yersinia enterocolitica WA
KEGG pathway yew01053
Organism: Yersinia enterocolitica WA (Prokaryotes > Bacteria > Enterobacteria > Yersinia)
Projected from a reference pathway through KEGG orthologs, so not all of it need apply to this organism.
Class: Metabolism > Metabolism of terpenoids and polyketides

Reactions:
  Chorismate <=> Isochorismate (R01717, EC 5.4.4.2). Catalysed by menaquinone-specific isochorismate synthase: menF (CH47_793).
  2,3-Dihydroxybenzoate => Enterochelin. 6 ATP + 3 2,3-Dihydroxybenzoate + 3 L-Serine <=> Enterochelin + 6 AMP + 6 Diphosphate (R07644, EC 6.3.2.14). Catalysed by enterobactin synthetase component D / holo-[acyl-carrier protein] synthase: CH47_1987.
  Isochorismate => Salicylate. Isochorismate <=> Salicylate + Pyruvate (R06602, EC 4.2.99.21). Catalysed by salicylate synthetase: CH47_1958.

Other genes on the map:
  CH47_1967: AMP-binding enzyme family protein [K04783; EC 6.3.2.-]
  CH47_1963: amino acid adenylation domain protein [K04784]
  CH47_1965: thiazolinyl imide reductase family protein [K04785]
  CH47_1964: methyltransferase domain protein [K04786]
